One subsystem of Path2Models BMID000000141153, a genome-scale metabolic model of Chlorobium limicola (strain DSM 245 / NBRC 103803): 4 reactions and 9 genes.
The model assigns no subsystems; reactions are grouped by the KEGG pathway of their KEGG reaction, so a group may be only a fragment of its pathway. Arrows are two-way because the pipeline did not curate directions.

reaction | equation | compartment | EC | gene rule | PMID
L-Alanine:NAD+ oxidoreductase (deaminating) | H2O + L-alanine zwitterion + NAD(+) <-> H(+) + NADH(2-) + NH4(+) + pyruvate | intracellular | 1.4.1.1 | Clim_0767 or Clim_1654 or MetaCyc_GHUH_1699_MONOMER | -
L-glutamate:NAD+ oxidoreductase (deaminating) | H2O + NAD(+) + L-glutamate <-> H(+) + NADH(2-) + NH4(+) + 2-oxoglutarate | intracellular | 1.4.1.2, 1.4.1.3, 1.4.1.4 | Clim_0179 or Clim_1187 or Clim_1936 or Clim_2002 | -
ATP:acetate phosphotransferase | acetyl phosphate(2-) + ADP <-> acetate + ATP | intracellular | 2.7.2.1, 2.7.2.15 | Clim_1325 or MetaCyc_GHUH_1356_MONOMER | -
acetyl-CoA:phosphate acetyltransferase | CoA + acetyl phosphate(2-) <-> acetyl-CoA(4-) + phosphate | intracellular | 2.3.1.8 | - | -

Subsystem: Taurine and hypotaurine metabolism